A KEGG organism pathway
Organism: Promicromonospora sp. MS192 (Prokaryotes > Bacteria > Actinomycetota > Promicromonospora)
The steps and any description are KEGG's general ones. This genome's genes are matched to them by orthology.
Only part of this genome's gene assignments is listed here.

[Genes]
* alr (ACO229_00670): alanine racemase [K01775; EC 5.1.1.1]
* alr (ACO229_18335): alanine racemase [K01775; EC 5.1.1.1]

The pathway described above: Vancomycin resistance - Promicromonospora sp. MS192
KEGG pathway proz01502
Class: Human Diseases > Drug resistance: antimicrobial
